EMBL GEMs Bifidobacterium pseudolongum PV8 2: Membrane Lipid Metabolism
Organism: Bifidobacterium pseudolongum PV8 2
3 reactions and 1 gene.
The model file names no subsystems; reactions are grouped by the subsystem or pathway that their identifiers have in BiGG, VMH, KEGG or MetaCyc, so a group may be only a fragment of its pathway.

1. Acetyl-CoA C-acyltransferase (dodecanoyl-CoA) (r), EC 2.3.1.9
   Acetyl-CoA + Dodecanoyl-CoA (n-C12:0CoA) <-> 3-Oxotetradecanoyl-CoA + CoA  (cytosol)

2. CDP-Diacylglycerol pyrophostatase (Ecoli)
   H2O + 0.02 CDPdiacylglycerol (E coli) -> CMP + 2 H+ + 0.02 Phosphatidate (E.coli)  (cytosol)

3. CDP-Diacylglycerol synthetase (Ecoli)
   CTP + H+ + 0.02 Phosphatidate (E.coli) <-> Diphosphate + 0.02 CDPdiacylglycerol (E coli)  (cytosol)
   Genes: WP_039171763.1